Microbial metabolism in diverse environments - Clostridiales bacterium FE2010
KEGG pathway cbaf01120
Organism: Clostridiales bacterium FE2010 (Prokaryotes > Bacteria > Clostridia > unclassified Eubacteriales)
The steps and any description are KEGG's general ones. This genome's genes are matched to them by orthology.
Only part of this genome's gene assignments is listed here.
Class: Pathway map

## Galacturonate degradation, bacteria, galacturonate => pyruvate + glyceraldehyde-3P (module M00631, complete in this genome)
1) D-Galacturonate <=> D-Tagaturonate (R01983, EC 5.3.1.12). Catalysed by glucuronate isomerase: uxaC (JS518_09315).
2) D-Tagaturonate <=> D-Altronate. D-Altronate + NAD+ <=> D-Tagaturonate + NADH + H+ (R02555, EC 1.1.1.58). Catalysed by tagaturonate reductase: JS518_09335.
3) D-Altronate <=> 2-Dehydro-3-deoxy-D-gluconate. D-Altronate <=> 2-Dehydro-3-deoxy-D-gluconate + H2O (R01540, EC 4.2.1.7). Catalysed by altronate hydrolase: JS518_09330.
4) 2-Dehydro-3-deoxy-D-gluconate <=> 2-Dehydro-3-deoxy-6-phospho-D-gluconate. ATP + 2-Dehydro-3-deoxy-D-gluconate <=> ADP + 2-Dehydro-3-deoxy-6-phospho-D-gluconate (R01541, EC 2.7.1.45). Catalysed by 2-dehydro-3-deoxygluconokinase: JS518_09320.
5) 2-Dehydro-3-deoxy-6-phospho-D-gluconate <=> Pyruvate + D-Glyceraldehyde 3-phosphate. 2-Dehydro-3-deoxy-6-phospho-D-gluconate <=> D-Glyceraldehyde 3-phosphate + Pyruvate (R05605, EC 4.1.2.14). Catalysed by 2-dehydro-3-deoxyphosphogluconate aldolase / (4S)-4-hydroxy-2-oxoglutarate aldolase: JS518_09325.

## Phosphate acetyltransferase-acetate kinase pathway, acetyl-CoA => acetate (module M00579, complete in this genome)
1) Acetyl-CoA <=> Acetyl phosphate. Acetyl-CoA + Orthophosphate <=> CoA + Acetyl phosphate (R00230, EC 2.3.1.8). Catalysed by putative phosphotransacetylase: JS518_11850.
2) Acetyl phosphate <=> Acetate. ATP + Acetate <=> ADP + Acetyl phosphate (R00315, EC 2.7.2.1). Catalysed by acetate kinase: JS518_06020.

## Reductive pentose phosphate cycle (Calvin cycle) (module M00165, partly present)
1) CO2 + D-Ribulose 1,5-bisphosphate <=> 3-Phospho-D-glycerate. Reaction R00024.
2) 3-Phospho-D-glycerate <=> 3-Phospho-D-glyceroyl phosphate. ATP + 3-Phospho-D-glycerate <=> ADP + 3-Phospho-D-glyceroyl phosphate (R01512, EC 2.7.2.3). Catalysed by phosphoglycerate kinase: JS518_03535.
3) 3-Phospho-D-glyceroyl phosphate <=> D-Glyceraldehyde 3-phosphate. D-Glyceraldehyde 3-phosphate + Orthophosphate + NAD+ <=> 3-Phospho-D-glyceroyl phosphate + NADH + H+ (R01061, EC 1.2.1.12). Catalysed by glyceraldehyde 3-phosphate dehydrogenase (phosphorylating): gap (JS518_12460).
4) D-Glyceraldehyde 3-phosphate <=> Glycerone phosphate (R01015, EC 5.3.1.1). Catalysed by triosephosphate isomerase (TIM): JS518_03540.
5) D-Glyceraldehyde 3-phosphate + Glycerone phosphate <=> D-Fructose 1,6-bisphosphate. D-Fructose 1,6-bisphosphate <=> Glycerone phosphate + D-Glyceraldehyde 3-phosphate (R01068, EC 4.1.2.13). Catalysed by fructose-bisphosphate aldolase, class II: fba (JS518_04125), JS518_08875.
6) D-Fructose 1,6-bisphosphate <=> D-Fructose 6-phosphate. Reaction R00762.
7) D-Fructose 6-phosphate + D-Glyceraldehyde 3-phosphate <=> D-Erythrose 4-phosphate + D-Xylulose 5-phosphate (R01067, EC 2.2.1.1). Catalysed by transketolase: JS518_00875, JS518_00880, JS518_05250, JS518_05255.
8) D-Erythrose 4-phosphate + Glycerone phosphate <=> Sedoheptulose 1,7-bisphosphate. Sedoheptulose 1,7-bisphosphate <=> Glycerone phosphate + D-Erythrose 4-phosphate (R01829, EC 4.1.2.13). Catalysed by fructose-bisphosphate aldolase, class II: fba, JS518_08875.
9) From the product of step 7: D-Erythrose 4-phosphate + D-Fructose 6-phosphate <=> Sedoheptulose 7-phosphate + D-Glyceraldehyde 3-phosphate. Reaction R08575.
10) From the product of step 8: Sedoheptulose 1,7-bisphosphate <=> Sedoheptulose 7-phosphate. Reaction R01845.
11) Sedoheptulose 7-phosphate + D-Glyceraldehyde 3-phosphate <=> D-Ribose 5-phosphate + D-Xylulose 5-phosphate (R01641, EC 2.2.1.1). Catalysed by transketolase: JS518_00875, JS518_00880, JS518_05250, JS518_05255.
12) D-Ribose 5-phosphate <=> D-Ribulose 5-phosphate (R01056, EC 5.3.1.6). Catalysed by ribose 5-phosphate isomerase B: rpiB (JS518_00810), rpiB (JS518_00855).
13) From the product of step 11: D-Xylulose 5-phosphate <=> D-Ribulose 5-phosphate. D-Ribulose 5-phosphate <=> D-Xylulose 5-phosphate (R01529, EC 5.1.3.1). Catalysed by ribulose-phosphate 3-epimerase: rpe (JS518_05400).
14) D-Ribulose 5-phosphate <=> D-Ribulose 1,5-bisphosphate. Reaction R01523.

## Reductive citrate cycle (Arnon-Buchanan cycle) (module M00173, partly present)
1) Acetyl-CoA <=> Pyruvate. 2 Reduced ferredoxin + Acetyl-CoA + CO2 + 2 H+ <=> 2 Oxidized ferredoxin + Pyruvate + CoA (R01196, EC 1.2.7.1, 1.2.7.11). Catalysed by pyruvate ferredoxin oxidoreductase alpha subunit: porA (JS518_08815); pyruvate ferredoxin oxidoreductase beta subunit: JS518_08820; pyruvate ferredoxin oxidoreductase delta subunit: JS518_08810; pyruvate ferredoxin oxidoreductase gamma subunit: JS518_08805; 2-oxoglutarate/2-oxoacid ferredoxin oxidoreductase subunit alpha: JS518_08380; 2-oxoglutarate/2-oxoacid ferredoxin oxidoreductase subunit beta: JS518_08375; pyruvate-ferredoxin/flavodoxin oxidoreductase: nifJ (JS518_14610). Alternatively: Pyruvate + CoA + Oxidized flavodoxin <=> Acetyl-CoA + CO2 + Reduced flavodoxin (R10866, EC 1.2.8.1). Catalysed by pyruvate-ferredoxin/flavodoxin oxidoreductase: nifJ.
2) Pyruvate <=> Phosphoenolpyruvate. ATP + Pyruvate + Orthophosphate <=> AMP + Phosphoenolpyruvate + Diphosphate (R00206, EC 2.7.9.1). Catalysed by pyruvate, orthophosphate dikinase: JS518_05140.
3) Phosphoenolpyruvate <=> Oxaloacetate. Reaction R00345.
4) Oxaloacetate <=> (S)-Malate. Reaction R00342.
5) (S)-Malate <=> Fumarate. (S)-Malate <=> Fumarate + H2O (R01082, EC 4.2.1.2). Catalysed by fumarate hydratase, class II: fumC (JS518_07215).
6) Fumarate <=> Succinate. Reaction R02164 or R00402.
7) Succinate <=> Succinyl-CoA. Reaction R00405.
8) Succinyl-CoA <=> 2-Oxoglutarate. 2 Reduced ferredoxin + Succinyl-CoA + CO2 + 2 H+ <=> 2 Oxidized ferredoxin + 2-Oxoglutarate + CoA (R01197, EC 1.2.7.11, 1.2.7.3). Catalysed by 2-oxoglutarate/2-oxoacid ferredoxin oxidoreductase subunit alpha: JS518_08380; 2-oxoglutarate/2-oxoacid ferredoxin oxidoreductase subunit beta: JS518_08375; 2-oxoglutarate ferredoxin oxidoreductase subunit delta: JS518_08385; 2-oxoglutarate ferredoxin oxidoreductase subunit gamma: JS518_08370.
9) 2-Oxoglutarate <=> Isocitrate. Isocitrate + NADP+ <=> 2-Oxoglutarate + CO2 + NADPH + H+ (R00267, EC 1.1.1.42). Catalysed by isocitrate dehydrogenase: JS518_06325.
10) Isocitrate <=> cis-Aconitate. Isocitrate <=> cis-Aconitate + H2O (R01900, EC 4.2.1.3). Catalysed by aconitate hydratase: JS518_10675.
11) cis-Aconitate <=> Citrate. Citrate <=> cis-Aconitate + H2O (R01325, EC 4.2.1.3). Catalysed by aconitate hydratase: JS518_10675.
12) Citrate <=> (3S)-Citryl-CoA. Reaction R01322.
13) (3S)-Citryl-CoA <=> Oxaloacetate + Acetyl-CoA. Reaction R00354.

## Pentose phosphate pathway (Pentose phosphate cycle) (module M00004, partly present)
1) beta-D-Glucose 6-phosphate <=> D-Glucono-1,5-lactone 6-phosphate. Reaction R02736 or R10907.
2) D-Glucono-1,5-lactone 6-phosphate <=> 6-Phospho-D-gluconate. Reaction R02035.
3) 6-Phospho-D-gluconate <=> D-Ribulose 5-phosphate. Reaction R01528 or R10221.
4) D-Ribulose 5-phosphate <=> D-Xylulose 5-phosphate. Reaction R01529 (rpe), as in step 13 of module M00165.
5) From the product of step 3: D-Ribulose 5-phosphate <=> D-Ribose 5-phosphate. Reaction R01056 (rpiB), as in step 12 of module M00165.
6) D-Ribose 5-phosphate + D-Xylulose 5-phosphate <=> Sedoheptulose 7-phosphate + D-Glyceraldehyde 3-phosphate. Reaction R01641 (JS518_00875, JS518_00880, JS518_05250, JS518_05255), as in step 11 of module M00165.
7) Sedoheptulose 7-phosphate + D-Glyceraldehyde 3-phosphate <=> D-Erythrose 4-phosphate + D-Fructose 6-phosphate. Reaction R08575.
8) D-Erythrose 4-phosphate + D-Xylulose 5-phosphate <=> D-Fructose 6-phosphate + D-Glyceraldehyde 3-phosphate. Reaction R01067 (JS518_00875, JS518_00880, JS518_05250, JS518_05255), as in step 7 of module M00165.
9) D-Fructose 6-phosphate <=> alpha-D-Glucose 6-phosphate. alpha-D-Glucose 6-phosphate <=> D-Fructose 6-phosphate (R13199, EC 5.3.1.9). Catalysed by glucose-6-phosphate isomerase: JS518_04290.
10) alpha-D-Glucose 6-phosphate <=> beta-D-Glucose 6-phosphate (R02739, EC 5.3.1.9). Catalysed by glucose-6-phosphate isomerase: JS518_04290.

## Further reactions
  Acetyl-CoA <=> Malonyl-CoA. ATP + Acetyl-CoA + HCO3- <=> ADP + Orthophosphate + Malonyl-CoA (R00742, EC 6.4.1.2). Catalysed by acetyl-CoA carboxylase, biotin carboxylase subunit: JS518_03320; acetyl-CoA carboxylase carboxyl transferase subunit alpha: JS518_03330; acetyl-CoA carboxylase carboxyl transferase subunit beta: accD (JS518_03325); acetyl-CoA carboxylase biotin carboxyl carrier protein: accB (JS518_03310).
  2-Hydroxymuconate <=> gamma-Oxalocrotonate (R03966, EC 5.3.2.6). Catalysed by 4-oxalocrotonate tautomerase: JS518_12550.
  Acetaldehyde <=> Acetyl-CoA. Acetaldehyde + CoA + NAD+ <=> Acetyl-CoA + NADH + H+ (R00228, EC 1.2.1.10). Catalysed by acetaldehyde dehydrogenase / alcohol dehydrogenase: adhE (JS518_01270).
  2-Hydroxy-5-methyl-cis,cis-muconate <=> 2-Oxo-5-methyl-cis-muconate (R05389, EC 5.3.2.6). Catalysed by 4-oxalocrotonate tautomerase: JS518_12550.
  Oxaloacetate + Acetyl-CoA <=> Citrate. Citrate + CoA <=> Acetyl-CoA + H2O + Oxaloacetate (R00351, EC 2.3.3.3). Catalysed by citrate (Re)-synthase: JS518_14740.
  Isocitrate <=> Oxalosuccinate. Isocitrate + NADP+ <=> Oxalosuccinate + NADPH + H+ (R01899, EC 1.1.1.42). Catalysed by isocitrate dehydrogenase: JS518_06325.
  Oxalosuccinate <=> 2-Oxoglutarate. Oxalosuccinate <=> 2-Oxoglutarate + CO2 (R00268, EC 1.1.1.42). Catalysed by isocitrate dehydrogenase: JS518_06325.
  2-Oxoglutarate <=> L-Glutamate. L-Glutamate + NADP+ + H2O <=> 2-Oxoglutarate + Ammonia + NADPH + H+ (R00248, EC 1.4.1.13, 1.4.1.4). Catalysed by glutamate dehydrogenase (NADP+): gdhA (JS518_01545); glutamate synthase (NADPH) large chain: gltB (JS518_09990); glutamate synthase (NADPH) small chain: gltA (JS518_04135), JS518_09985.
  L-Lysine <=> D-Lysine (R00460, EC 5.1.1.10). Catalysed by amino-acid racemase: JS518_09490.
  Glycine <=> L-Serine. 5,10-Methylenetetrahydrofolate + Glycine + H2O <=> Tetrahydrofolate + L-Serine (R00945, EC 2.1.2.1). Catalysed by glycine hydroxymethyltransferase: JS518_11060.
  D-Glycerate <=> 2-Phospho-D-glycerate. D-Glycerate + ATP <=> 2-Phospho-D-glycerate + ADP (R08572, EC 2.7.1.165). Catalysed by glycerate 2-kinase: JS518_00760.
  2-Phospho-D-glycerate <=> Phosphoenolpyruvate. 2-Phospho-D-glycerate <=> Phosphoenolpyruvate + H2O (R00658, EC 4.2.1.11). Catalysed by enolase 1/2/3: eno (JS518_00130).
  Phenylacetic acid <=> Phenylacetyl-CoA. ATP + Phenylacetic acid + CoA <=> AMP + Diphosphate + Phenylacetyl-CoA (R02539, EC 6.2.1.30). Catalysed by phenylacetate-CoA ligase: JS518_01560, JS518_08255, JS518_08825.
  Acetate <=> Acetyl-CoA. ATP + Acetate + CoA <=> AMP + Diphosphate + Acetyl-CoA (R00235, EC 6.2.1.1). Catalysed by acetyl-CoA synthetase: JS518_03335, JS518_09070, JS518_13365.
  Formate + Tetrahydrofolate <=> 10-Formyltetrahydrofolate. Tetrahydrofolate + Formate + ATP <=> ADP + Orthophosphate + 10-Formyltetrahydrofolate (R00943, EC 6.3.4.3). Catalysed by formate--tetrahydrofolate ligase: JS518_12750.
  10-Formyltetrahydrofolate <=> 5,10-Methenyltetrahydrofolate. 5,10-Methenyltetrahydrofolate + H2O <=> 10-Formyltetrahydrofolate + H+ (R01655, EC 3.5.4.9). Catalysed by methylenetetrahydrofolate dehydrogenase (NADP+) / methenyltetrahydrofolate cyclohydrolase: folD (JS518_03495).
  5,10-Methenyltetrahydrofolate <=> 5,10-Methylenetetrahydrofolate. 5,10-Methylenetetrahydrofolate + NADP+ <=> 5,10-Methenyltetrahydrofolate + NADPH (R01220, EC 1.5.1.5). Catalysed by methylenetetrahydrofolate dehydrogenase (NADP+) / methenyltetrahydrofolate cyclohydrolase: folD.
  5,10-Methylenetetrahydrofolate <=> 5-Methyltetrahydrofolate. 5-Methyltetrahydrofolate + NAD+ <=> 5,10-Methylenetetrahydrofolate + NADH + H+ (R07168, EC 1.5.1.54). Catalysed by methylenetetrahydrofolate reductase (NADH): metF (JS518_10715).
  (2R)-O-Phospho-3-sulfolactate <=> (2R)-3-Sulfolactate. (2R)-O-Phospho-3-sulfolactate + H2O <=> (2R)-3-Sulfolactate + Orthophosphate (R05789, EC 3.1.3.71). Catalysed by 2-phosphosulfolactate phosphatase: JS518_07555.
  L-Aspartate <=> 4-Phospho-L-aspartate. ATP + L-Aspartate <=> ADP + 4-Phospho-L-aspartate (R00480, EC 2.7.2.4). Catalysed by aspartate kinase: JS518_11960.
  4-Phospho-L-aspartate <=> L-Aspartate 4-semialdehyde. L-Aspartate 4-semialdehyde + Orthophosphate + NADP+ <=> 4-Phospho-L-aspartate + NADPH + H+ (R02291, EC 1.2.1.11). Catalysed by aspartate-semialdehyde dehydrogenase: asd (JS518_06245).
  L-Ribulose 5-phosphate <=> D-Xylulose 5-phosphate (R05850, EC 5.1.3.4). Catalysed by L-ribulose-5-phosphate 4-epimerase: JS518_11695.
  D-Fructose 6-phosphate <=> D-Fructose 1,6-bisphosphate. ATP + D-Fructose 6-phosphate <=> ADP + D-Fructose 1,6-bisphosphate (R00756, EC 2.7.1.11). Catalysed by 6-phosphofructokinase 1: JS518_05620.
  Oxaloacetate <=> Phosphoenolpyruvate. ATP + Oxaloacetate <=> ADP + Phosphoenolpyruvate + CO2 (R00341, EC 4.1.1.49). Catalysed by phosphoenolpyruvate carboxykinase (ATP): pckA (JS518_03920).
  (Z)-But-2-ene-1,2,3-tricarboxylate <=> (2S,3R)-3-Hydroxybutane-1,2,3-tricarboxylate. (2S,3R)-3-Hydroxybutane-1,2,3-tricarboxylate <=> (Z)-But-2-ene-1,2,3-tricarboxylate + H2O (R04425, EC 4.2.1.99). Catalysed by aconitate hydratase A / 2-methylisocitrate dehydratase: JS518_10675.
  Pyruvate <=> Phosphoenolpyruvate. ATP + Pyruvate <=> ADP + Phosphoenolpyruvate (R00200, EC 2.7.1.40). Catalysed by pyruvate kinase: pyk (JS518_06895).
  3-Phosphonopyruvate <=> Phosphonoacetaldehyde. 3-Phosphonopyruvate <=> Phosphonoacetaldehyde + CO2 (R04053, EC 4.1.1.82). Catalysed by phosphonopyruvate decarboxylase: aepY (JS518_04520), aepY (JS518_12265).
  L-Glutamate <=> L-Glutamine. 2 L-Glutamate + NADP+ <=> L-Glutamine + 2-Oxoglutarate + NADPH + H+ (R00114, EC 1.4.1.13). Catalysed by glutamate synthase (NADPH) large chain: gltB; glutamate synthase (NADPH) small chain: gltA, JS518_09985.
  L-Glutamate <=> L-Glutamyl-tRNA(Glu). tRNA(Glu) + L-Glutamate + ATP <=> L-Glutamyl-tRNA(Glu) + Diphosphate + AMP (R05578, EC 6.1.1.17). Catalysed by glutamyl-tRNA synthetase: JS518_08975.
  3-Phospho-D-glycerate <=> 3-Phosphonooxypyruvate. 3-Phospho-D-glycerate + NAD+ <=> 3-Phosphonooxypyruvate + NADH + H+ (R01513, EC 1.1.1.95). Catalysed by D-3-phosphoglycerate dehydrogenase / 2-oxoglutarate reductase: JS518_01420, JS518_03215.
  D-Fructose 6-phosphate <=> D-Fructose 1,6-bisphosphate. Diphosphate + D-Fructose 6-phosphate <=> Orthophosphate + D-Fructose 1,6-bisphosphate (R00764, EC 2.7.1.90). Catalysed by diphosphate-dependent phosphofructokinase: JS518_12600.
  D-Ribose 5-phosphate <=> 5-Phospho-alpha-D-ribose 1-diphosphate. ATP + D-Ribose 5-phosphate <=> AMP + 5-Phospho-alpha-D-ribose 1-diphosphate (R01049, EC 2.7.6.1). Catalysed by ribose-phosphate pyrophosphokinase: JS518_08465.
  Glutaconyl-1-CoA <=> Crotonoyl-CoA. Glutaconyl-1-CoA <=> Crotonoyl-CoA + CO2 (R03028, EC 1.3.8.6, 7.2.4.5). Catalysed by carboxybiotin decarboxylase: JS518_03940; glutaconyl-CoA/methylmalonyl-CoA decarboxylase subunit gamma: JS518_03935.
  L-Serine <=> O-Acetyl-L-serine. L-Serine + Acetyl-CoA <=> O-Acetyl-L-serine + CoA (R00586, EC 2.3.1.30). Catalysed by serine O-acetyltransferase: JS518_03700, JS518_14580.
  Hydrogen sulfide + O-Acetyl-L-serine <=> Acetate + L-Cysteine. O-Acetyl-L-serine + Hydrogen sulfide <=> L-Cysteine + Acetate (R00897, EC 2.5.1.47). Catalysed by cysteine synthase: cysK (JS518_08175), cysK (JS518_08750), JS518_08770, cysK (JS518_10730).
  L-Serine <=> 5,10-Methylenetetrahydromethanopterin. L-Serine + 5,6,7,8-Tetrahydromethanopterin <=> 5,10-Methylenetetrahydromethanopterin + Glycine + H2O (R09099, EC 2.1.2.1). Catalysed by glycine hydroxymethyltransferase: JS518_11060.
  2-Phospho-D-glycerate <=> 3-Phospho-D-glycerate (R01518, EC 5.4.2.11, 5.4.2.12). Catalysed by 2,3-bisphosphoglycerate-dependent phosphoglycerate mutase: gpmA (JS518_00135), JS518_12555; 2,3-bisphosphoglycerate-independent phosphoglycerate mutase: JS518_08360.
  alpha-D-Glucose 6-phosphate <=> beta-D-Fructose 6-phosphate (R02740, EC 5.3.1.9). Catalysed by glucose-6-phosphate isomerase: JS518_04290.
  L-Aspartate 4-semialdehyde <=> (2S,4S)-4-Hydroxy-2,3,4,5-tetrahydrodipicolinate. L-Aspartate 4-semialdehyde + Pyruvate <=> (2S,4S)-4-Hydroxy-2,3,4,5-tetrahydrodipicolinate + H2O (R10147, EC 4.3.3.7). Catalysed by 4-hydroxy-tetrahydrodipicolinate synthase: JS518_11295.
  Ammonia <=> L-Glutamine. ATP + L-Glutamate + Ammonia <=> ADP + Orthophosphate + L-Glutamine (R00253, EC 6.3.1.2). Catalysed by glutamine synthetase: JS518_05340, glnA (JS518_10000).
  3'-Phosphoadenylyl sulfate <=> Adenylyl sulfate. 3'-Phosphoadenylyl sulfate + H2O <=> Adenylyl sulfate + Orthophosphate (R00508, EC 3.1.3.7). Catalysed by bifunctional oligoribonuclease and PAP phosphatase NrnA: JS518_05720.
  UDP-glucose <=> UDP-glucuronate. UDP-glucose + H2O + 2 NAD+ <=> UDP-glucuronate + 2 NADH + 2 H+ (R00286, EC 1.1.1.22). Catalysed by UDPglucose 6-dehydrogenase: JS518_03895.
  O-Phospho-L-serine <=> L-Serine. O-Phospho-L-serine + H2O <=> L-Serine + Orthophosphate (R00582, EC 3.1.3.3). Catalysed by phosphoserine / homoserine phosphotransferase: thrH (JS518_11160).
  (R)-Lactate <=> Pyruvate. (R)-Lactate + NAD+ <=> Pyruvate + NADH + H+ (R00704, EC 1.1.1.28). Catalysed by D-lactate dehydrogenase: JS518_06520.
  Ethanol <=> Acetaldehyde. Ethanol + NADP+ <=> Acetaldehyde + NADPH + H+ (R00746, EC 1.1.1.2). Catalysed by alcohol dehydrogenase (NADP+): JS518_00655.
  Ethanol <=> Acetaldehyde. Ethanol + NAD+ <=> Acetaldehyde + NADH + H+ (R00754, EC 1.1.1.1). Catalysed by acetaldehyde dehydrogenase / alcohol dehydrogenase: adhE.
  D-Fructose 1-phosphate <=> Glycerone phosphate. D-Fructose 1-phosphate <=> Glycerone phosphate + D-Glyceraldehyde (R02568, EC 4.1.2.13). Catalysed by fructose-bisphosphate aldolase, class II: fba, JS518_08875.
  alpha-D-Glucose <=> beta-D-Glucose (R01602, EC 5.1.3.3). Catalysed by aldose 1-epimerase: JS518_01685.
  beta-D-Glucose <=> beta-D-Glucose 6-phosphate. ATP + beta-D-Glucose <=> ADP + beta-D-Glucose 6-phosphate (R01600, EC 2.7.1.2). Catalysed by glucokinase: JS518_04680, JS518_13440.
  alpha-D-Glucose <=> alpha-D-Glucose 6-phosphate. ATP + alpha-D-Glucose <=> ADP + alpha-D-Glucose 6-phosphate (R01786, EC 2.7.1.2). Catalysed by glucokinase: JS518_04680, JS518_13440.
  D-Glucose 1-phosphate <=> alpha-D-Glucose 6-phosphate (R00959, EC 5.4.2.2). Catalysed by phosphoglucomutase: JS518_04510, JS518_06105.
  Butanal <=> Butanoyl-CoA. Butanal + CoA + NAD+ <=> Butanoyl-CoA + NADH + H+ (R01172, EC 1.2.1.10). Catalysed by acetaldehyde dehydrogenase / alcohol dehydrogenase: adhE.
  D-Glucuronate <=> D-Fructuronate (R01482, EC 5.3.1.12). Catalysed by glucuronate isomerase: uxaC.
  L-Homoserine <=> O-Phospho-L-homoserine. ATP + L-Homoserine <=> ADP + O-Phospho-L-homoserine (R01771, EC 2.7.1.39). Catalysed by phosphoserine / homoserine phosphotransferase: thrH.
  O-Phospho-L-homoserine <=> L-Threonine. O-Phospho-L-homoserine + H2O <=> L-Threonine + Orthophosphate (R01466, EC 4.2.3.1). Catalysed by threonine synthase: JS518_01590.
  L-Threonine <=> Glycine. L-Threonine <=> Glycine + Acetaldehyde (R00751, EC 4.1.2.48). Catalysed by threonine aldolase: JS518_06460.
  L-Homoserine <=> L-Aspartate 4-semialdehyde. L-Homoserine + NAD+ <=> L-Aspartate 4-semialdehyde + NADH + H+ (R01773, EC 1.1.1.3). Catalysed by homoserine dehydrogenase: JS518_13010.
  L-Homoserine <=> L-Aspartate 4-semialdehyde. L-Homoserine + NADP+ <=> L-Aspartate 4-semialdehyde + NADPH + H+ (R01775, EC 1.1.1.3). Catalysed by homoserine dehydrogenase: JS518_13010.
  L-Homoserine <=> O-Succinyl-L-homoserine. Succinyl-CoA + L-Homoserine <=> CoA + O-Succinyl-L-homoserine (R01777, EC 2.3.1.46). Catalysed by homoserine O-succinyltransferase/O-acetyltransferase: metA (JS518_04005).
  Digalacturonate <=> D-Galacturonate. Digalacturonate + H2O <=> 2 D-Galacturonate (R07413, EC 3.2.1.67). Catalysed by galacturan 1,4-alpha-galacturonidase: JS518_11205.
  4-(4-Deoxy-alpha-D-gluc-4-enuronosyl)-D-galacturonate <=> 5-Dehydro-4-deoxy-D-glucuronate. 4-(4-Deoxy-alpha-D-gluc-4-enuronosyl)-D-galacturonate <=> 2 5-Dehydro-4-deoxy-D-glucuronate (R04382, EC 4.2.2.6). Catalysed by oligogalacturonide lyase: JS518_09165.
  L-Rhamnose <=> L-Rhamnulose (R02437, EC 5.3.1.14). Catalysed by L-rhamnose isomerase: JS518_09245.
  L-Rhamnulose <=> L-Rhamnulose 1-phosphate. ATP + L-Rhamnulose <=> ADP + L-Rhamnulose 1-phosphate (R03014, EC 2.7.1.5). Catalysed by rhamnulokinase: JS518_00705, JS518_09250.
  L-Rhamnulose 1-phosphate <=> (S)-Lactaldehyde + Glycerone phosphate. L-Rhamnulose 1-phosphate <=> Glycerone phosphate + (S)-Lactaldehyde (R02263, EC 4.1.2.19). Catalysed by rhamnulose-1-phosphate aldolase: rhaD (JS518_00710), rhaD (JS518_09240).
  D-Mannonate <=> D-Fructuronate. D-Mannonate + NAD+ <=> D-Fructuronate + NADH + H+ (R02454, EC 1.1.1.57). Catalysed by fructuronate reductase: JS518_09340.
  6-Hydroxyhexanoic acid <=> Adipate semialdehyde. 6-Hydroxyhexanoic acid + NADP+ <=> Adipate semialdehyde + NADPH + H+ (R05231, EC 1.1.1.2). Catalysed by alcohol dehydrogenase (NADP+): JS518_00655.
  N-Succinyl-LL-2,6-diaminoheptanedioate <=> LL-2,6-Diaminoheptanedioate. N-Succinyl-LL-2,6-diaminoheptanedioate + H2O <=> Succinate + LL-2,6-Diaminoheptanedioate (R02734, EC 3.5.1.18). Catalysed by succinyl-diaminopimelate desuccinylase: pepV (JS518_01050).
  LL-2,6-Diaminoheptanedioate <=> meso-2,6-Diaminoheptanedioate (R02735, EC 5.1.1.7). Catalysed by diaminopimelate epimerase: JS518_03425.
  meso-2,6-Diaminoheptanedioate <=> L-Lysine. meso-2,6-Diaminoheptanedioate <=> L-Lysine + CO2 (R00451, EC 4.1.1.20). Catalysed by diaminopimelate decarboxylase: JS518_13310.
  L-Fucose <=> L-Fuculose (R03163, EC 5.3.1.25, 5.3.1.3). Catalysed by L-fucose/D-arabinose isomerase: JS518_00725.
  2-Carboxy-2,5-dihydro-5-oxofuran-2-acetate <=> 2-Oxo-2,3-dihydrofuran-5-acetate. 2-Carboxy-2,5-dihydro-5-oxofuran-2-acetate <=> 2-Oxo-2,3-dihydrofuran-5-acetate + CO2 (R03470, EC 4.1.1.44). Catalysed by 4-carboxymuconolactone decarboxylase: JS518_06725.
  Butanal <=> 1-Butanol. Butanal + NADH + H+ <=> 1-Butanol + NAD+ (R03544, EC 1.1.1.-). Catalysed by butanol dehydrogenase: JS518_06730.
  Butanal <=> 1-Butanol. Butanal + NADPH + H+ <=> 1-Butanol + NADP+ (R03545, EC 1.1.1.-). Catalysed by butanol dehydrogenase: JS518_06730.
  D-Allose 6-phosphate <=> D-Allulose 6-phosphate (R09030, EC 5.3.1.6). Catalysed by ribose 5-phosphate isomerase B: rpiB.
  O-Phospho-L-serine <=> 3-Phosphonooxypyruvate. O-Phospho-L-serine + 2-Oxoglutarate <=> 3-Phosphonooxypyruvate + L-Glutamate (R04173, EC 2.6.1.52). Catalysed by phosphoserine aminotransferase: serC (JS518_03210).
  2,3,4,5-Tetrahydrodipicolinate <=> (2S,4S)-4-Hydroxy-2,3,4,5-tetrahydrodipicolinate. 2,3,4,5-Tetrahydrodipicolinate + NAD+ + H2O <=> (2S,4S)-4-Hydroxy-2,3,4,5-tetrahydrodipicolinate + NADH + H+ (R04198, EC 1.17.1.8). Catalysed by 4-hydroxy-tetrahydrodipicolinate reductase: JS518_11290.
  2,3,4,5-Tetrahydrodipicolinate <=> (2S,4S)-4-Hydroxy-2,3,4,5-tetrahydrodipicolinate. 2,3,4,5-Tetrahydrodipicolinate + NADP+ + H2O <=> (2S,4S)-4-Hydroxy-2,3,4,5-tetrahydrodipicolinate + NADPH + H+ (R04199, EC 1.17.1.8). Catalysed by 4-hydroxy-tetrahydrodipicolinate reductase: JS518_11290.
  N-Succinyl-LL-2,6-diaminoheptanedioate <=> N-Succinyl-2-L-amino-6-oxoheptanedioate. N-Succinyl-LL-2,6-diaminoheptanedioate + 2-Oxoglutarate <=> N-Succinyl-2-L-amino-6-oxoheptanedioate + L-Glutamate (R04475, EC 2.6.1.17). Catalysed by acetylornithine/N-succinyldiaminopimelate aminotransferase: JS518_02345.
  Chloroacetic acid <=> Glycolate. Chloroacetic acid + H2O <=> Glycolate + Hydrochloric acid (R05287, EC 3.8.1.2). Catalysed by 2-haloacid dehalogenase: JS518_06805, JS518_13950.
  trans-3-Chloro-2-propene-1-ol <=> trans-3-Chloroallyl aldehyde. trans-3-Chloro-2-propene-1-ol + NAD+ <=> trans-3-Chloroallyl aldehyde + NADH + H+ (R05233, EC 1.1.1.1). Catalysed by acetaldehyde dehydrogenase / alcohol dehydrogenase: adhE.
  cis-3-Chloro-2-propene-1-ol <=> cis-3-Chloroallyl aldehyde. cis-3-Chloro-2-propene-1-ol + NAD+ <=> cis-3-Chloroallyl aldehyde + NADH + H+ (R05234, EC 1.1.1.1). Catalysed by acetaldehyde dehydrogenase / alcohol dehydrogenase: adhE.
  D-Mannonate <=> 2-Dehydro-3-deoxy-D-gluconate. D-Mannonate <=> 2-Dehydro-3-deoxy-D-gluconate + H2O (R05606, EC 4.2.1.8). Catalysed by mannonate dehydratase: uxuA (JS518_09345).
  1-Hydroxymethylnaphthalene <=> 1-Naphthaldehyde. 1-Hydroxymethylnaphthalene + NAD+ <=> 1-Naphthaldehyde + NADH + H+ (R06917, EC 1.1.1.1). Catalysed by acetaldehyde dehydrogenase / alcohol dehydrogenase: adhE.
  (2-Naphthyl)methanol <=> 2-Naphthaldehyde. (2-Naphthyl)methanol + NAD+ <=> 2-Naphthaldehyde + NADH + H+ (R06927, EC 1.1.1.1). Catalysed by acetaldehyde dehydrogenase / alcohol dehydrogenase: adhE.
  2,4-Diamino-6-nitrotoluene <=> 2,4-Diamino-6-hydroxylaminotoluene (R08034, EC 1.2.7.1). Catalysed by pyruvate ferredoxin oxidoreductase alpha subunit: porA; pyruvate ferredoxin oxidoreductase beta subunit: JS518_08820; pyruvate ferredoxin oxidoreductase delta subunit: JS518_08810; pyruvate ferredoxin oxidoreductase gamma subunit: JS518_08805.

## Other genes on the map
  kduI (JS518_09260): 5-dehydro-4-deoxy-D-glucuronate isomerase [K01815; EC 5.3.1.17]
  JS518_00660: fucose isomerase [K02431; EC 5.1.3.29]
  JS518_09380: cupin domain-containing protein [K26933; EC 4.2.99.25]

## Modules complete in this genome
  Galacturonate degradation, bacteria, galacturonate => pyruvate + glyceraldehyde-3P (M00631)
  Phosphate acetyltransferase-acetate kinase pathway, acetyl-CoA => acetate (M00579)

## Related pathways
  Glycolysis / Gluconeogenesis; Citrate cycle (TCA cycle); Pentose phosphate pathway; Fructose and mannose metabolism; Ascorbate and aldarate metabolism; Purine metabolism; Glycine, serine and threonine metabolism; Lysine biosynthesis; Tyrosine metabolism; Phenylalanine metabolism; Benzoate degradation; Phosphonate and phosphinate metabolism; Inositol phosphate metabolism; Pyruvate metabolism; Chloroalkane and chloroalkene degradation; Naphthalene degradation; Glyoxylate and dicarboxylate metabolism; Methane metabolism; Carbon fixation by Calvin cycle; Other carbon fixation pathways; Vitamin B6 metabolism; Nicotinate and nicotinamide metabolism; Nitrogen metabolism; Sulfur metabolism
